# Cardiolipin Biosynthesis CL(i-14:0/17:0/i-20:0/25:0) (PW239313)

Organism: Homo sapiens
Category: Metabolic

## Reactions among these elements
1. Dihydroxyacetone phosphate + NADH => Glycerol 3-phosphate + NAD; catalyst: Glycerol-3-phosphate dehydrogenase [NAD(+)], cytoplasmic (GPD1)
2. Isotetradecanoyl-CoA + Glycerol 3-phosphate => Coenzyme A + LysoPA(i-14:0/0:0); catalyst: Glycerol-3-phosphate acyltransferase (GPAM)

## Proteins
Glycerol-3-phosphate dehydrogenase [NAD(+)], cytoplasmic (GPD1, P21695); 1-Acyl-sn-glycerol-3-phosphate acyltransferase epsilon (AGPAT5, Q9NUQ2); Phosphatidate cytidylyltransferase 2 (CDS2, O95674); CDP-diacylglycerol--glycerol-3-phosphate 3-phosphatidyltransferase, mitochondrial (PGS1, Q32NB8); Phosphatidylglycerophosphatase and protein-tyrosine phosphatase 1 (PTPMT1, Q8WUK0); Cardiolipin synthase (CRLS1, Q9UJA2); Glycerol-3-phosphate acyltransferase

## Genes in the diagram
GPAM

## Metabolites
Coenzyme A; Cytidine monophosphate; Cytidine triphosphate; Dihydroxyacetone phosphate; Glycerol 3-phosphate; Heptadecanoyl-CoA; Hydrogen Ion; Isotetradecanoyl-CoA; LysoPA(i-14:0/0:0); NAD; NADH; PG(16:0/16:0); Phosphate; Pyrophosphate; Water

## Description
Cardiolipin (CL) is an important component of the inner mitochondrial membrane where it constitutes about 20% of the total lipid composition. It is essential for the optimal function of numerous enzymes that are involved in mitochondrial energy metabolism (Wikipedia). Cardiolipin biosynthesis occurs mainly in the mitochondria, but there also exists an alternative synthesis route for CDP-diacylglycerol that takes place in the endoplasmic reticulum. This second route may supplement this pathway. All membrane-localized enzymes are coloured dark green in the image. First, dihydroxyacetone phosphate (or glycerone phosphate) from glycolysis is used by the cytosolic enzyme glycerol-3-phosphate dehydrogenase [NAD(+)] to synthesize sn-glycerol 3-phosphate. Second, the mitochondrial outer membrane enzyme glycerol-3-phosphate acyltransferase esterifies an acyl-group to the sn-1 position of sn-glycerol 3-phosphate to form 1-acyl-sn-glycerol 3-phosphate (lysophosphatidic acid or LPA). Third, the enzyme 1-acyl-sn-glycerol-3-phosphate acyltransferase converts LPA into phosphatidic acid (PA or 1,2-diacyl-sn-glycerol 3-phosphate) by esterifying an acyl-group to the sn-2 position of the glycerol backbone. PA is then transferred to the inner mitochondrial membrane to continue cardiolipin synthesis. Fourth, magnesium-dependent phosphatidate cytidylyltransferase catalyzes the conversion of PA into CDP-diacylglycerol. Fifth, CDP-diacylglycerol--glycerol-3-phosphate 3-phosphatidyltransferase synthesizes phosphatidylglycerophosphate (PGP). Sixth, phosphatidylglycerophosphatase and protein-tyrosine phosphatase dephosphorylates PGP to form phosphatidylglycerol (PG). Last, cardiolipin synthase catalyzes the synthesis of cardiolipin by transferring a phosphatidyl group from a second CDP-diacylglycerol to PG. It requires a divalent metal cation cofactor.

## References
PMID 16678169, PMID 21173190, PMID 22409430, PMID 16460752